One subsystem of SRR9274862.asm1 (Gibbons-Lab/2021_microbiome_course_data), a genome-scale metabolic model of an organism or community that the file does not name: 4 reactions and 4 genes.
The model file names no subsystems; reactions are grouped by the subsystem or pathway that their identifiers have in BiGG, VMH, KEGG or MetaCyc, so a group may be only a fragment of its pathway.

reaction | equation | compartment | EC | gene rule | PMID
2-dehydro-3-deoxy-phosphogluconate aldolase | 4 Hydroxy 2 oxoglutarate <-> Glyoxylate + Pyruvate | cytosol | 4.1.3.16, 4.1.3.42 | - | -
Glyoxylate oxidase | Glyoxylate + H2O + NAD+ -> 2 H+ + NADH + Oxalate | cytosol | - | k141_28_26 or k141_48_23 | -
Serine-glyoxilate aminotransferase | Glyoxylate + L-Serine <-> Glycine + Hydroxypyruvate | cytosol | 2.6.1.45 | - | -
(3R)-3-Hydroxybutanoyl-CoA hydro-lyase | (R)-3-Hydroxybutyryl-CoA <-> Crotonoyl-CoA + H2O | cytosol | 4.2.1.55 | k141_71_14 or k141_71_15 | -

Subsystem: Glyoxylate and dicarboxylate metabolism